Zeatin biosynthesis in Enterococcus faecalis M7
Subsystem of AGORA2 Enterococcus faecalis M7, a genome-scale metabolic model of Enterococcus faecalis M7, version 2.01. It holds 3 reactions and 3 genes.

1. 2-Isopentenyl-diphosphate:ATP delta2-isopentenyltransferase
   ATP + Dimethylallyl diphosphate + H+ ⇌ Isopentenyladenosine-5-triphosphate + Diphosphate  (cytosol)
   Genes: WP_002413300.1 or EFM7_RS15980

2. O-Acetyl-L-serine acetate-lyase (adding N6-substituted adenine)
   O-Acetyl-L-serine + trans-Zeatin ⇌ Acetate + H+ + Lupinate  (cytosol)
   Genes: WP_002363948.1

3. 2-Isopentenyl-diphosphate:ADP delta2-isopentenyltransferase
   ADP + Dimethylallyl diphosphate + H+ ⇌ Isopnetenyladenosine-5-diphosphate + Diphosphate  (cytosol)
   Genes: WP_002413300.1 or EFM7_RS15980